# Carbon fixation in photosynthetic organisms - Pseudomonas aeruginosa B18
KEGG pathway sech00710
Organism: Pseudomonas aeruginosa B18 (Prokaryotes > Bacteria > other Gammaproteobacteria > Pseudomonas)
Derived from the reference map by orthology, which does not show that the pathway is active here.
Class: Metabolism > Energy metabolism

## Reductive pentose phosphate cycle (Calvin cycle) (module M00165, partly present)
Step 1: CO2 + D-Ribulose 1,5-bisphosphate => 3-Phospho-D-glycerate. Reaction R00024. No gene is listed for this step.
Step 2: 3-Phospho-D-glycerate => 3-Phospho-D-glyceroyl phosphate. ATP + 3-Phospho-D-glycerate <=> ADP + 3-Phospho-D-glyceroyl phosphate (R01512, EC 2.7.2.3). Catalysed by phosphoglycerate kinase: B18_05105.
Step 3: 3-Phospho-D-glyceroyl phosphate => D-Glyceraldehyde 3-phosphate. D-Glyceraldehyde 3-phosphate + Orthophosphate + NAD+ <=> 3-Phospho-D-glyceroyl phosphate + NADH + H+ (R01061, EC 1.2.1.12). Catalysed by glyceraldehyde 3-phosphate dehydrogenase (phosphorylating): B18_27980, B18_28945.
Step 4: D-Glyceraldehyde 3-phosphate <=> Glycerone phosphate (R01015, EC 5.3.1.1). Catalysed by triosephosphate isomerase (TIM): B18_12210.
Step 5: D-Glyceraldehyde 3-phosphate + Glycerone phosphate => D-Fructose 1,6-bisphosphate. D-Fructose 1,6-bisphosphate <=> Glycerone phosphate + D-Glyceraldehyde 3-phosphate (R01068, EC 4.1.2.13). Catalysed by fructose-bisphosphate aldolase, class II: B18_05090.
Step 6: D-Fructose 1,6-bisphosphate => D-Fructose 6-phosphate. D-Fructose 1,6-bisphosphate + H2O <=> D-Fructose 6-phosphate + Orthophosphate (R00762, EC 3.1.3.11). Catalysed by fructose-1,6-bisphosphatase I: B18_10295.
Step 7: D-Fructose 6-phosphate + D-Glyceraldehyde 3-phosphate <=> D-Erythrose 4-phosphate + D-Xylulose 5-phosphate (R01067, EC 2.2.1.1). Catalysed by transketolase: B18_05125.
Step 8: D-Erythrose 4-phosphate + Glycerone phosphate => Sedoheptulose 1,7-bisphosphate. Sedoheptulose 1,7-bisphosphate <=> Glycerone phosphate + D-Erythrose 4-phosphate (R01829, EC 4.1.2.13). Catalysed by fructose-bisphosphate aldolase, class II: B18_05090.
Step 9: From the product of step 7: D-Erythrose 4-phosphate + D-Fructose 6-phosphate => Sedoheptulose 7-phosphate + D-Glyceraldehyde 3-phosphate. Sedoheptulose 7-phosphate + D-Glyceraldehyde 3-phosphate <=> D-Erythrose 4-phosphate + D-Fructose 6-phosphate (R08575, EC 2.2.1.2). Catalysed by transaldolase: B18_26880.
Step 10: From the product of step 8: Sedoheptulose 1,7-bisphosphate => Sedoheptulose 7-phosphate. Reaction R01845. No gene is listed for this step.
Step 11: Sedoheptulose 7-phosphate + D-Glyceraldehyde 3-phosphate <=> D-Ribose 5-phosphate + D-Xylulose 5-phosphate (R01641, EC 2.2.1.1). Catalysed by transketolase: B18_05125.
Step 12: D-Ribose 5-phosphate <=> D-Ribulose 5-phosphate (R01056, EC 5.3.1.6). Catalysed by ribose 5-phosphate isomerase A: B18_06230.
Step 13: From the product of step 11: D-Xylulose 5-phosphate => D-Ribulose 5-phosphate. D-Ribulose 5-phosphate <=> D-Xylulose 5-phosphate (R01529, EC 5.1.3.1). Catalysed by ribulose-phosphate 3-epimerase: B18_04820.
Step 14: D-Ribulose 5-phosphate => D-Ribulose 1,5-bisphosphate. Reaction R01523. No gene is listed for this step.

## C4-dicarboxylic acid cycle, phosphoenolpyruvate carboxykinase type (module M00170, partly present)
Step 1: Phosphoenolpyruvate => Oxaloacetate. Orthophosphate + Oxaloacetate <=> H2O + Phosphoenolpyruvate + CO2 (R00345, EC 4.1.1.31). Catalysed by phosphoenolpyruvate carboxylase: B18_01420.
Step 2: Oxaloacetate <=> L-Aspartate. Reaction R00355. No gene is listed for this step.
Step 3: L-Aspartate <=> Oxaloacetate. Reaction R00355. No gene is listed for this step.
Step 4: Oxaloacetate => Phosphoenolpyruvate. ATP + Oxaloacetate <=> ADP + Phosphoenolpyruvate + CO2 (R00341, EC 4.1.1.49). Catalysed by phosphoenolpyruvate carboxykinase (ATP): B18_09845.

## Further reactions
(S)-Malate <=> Pyruvate + CO2. (S)-Malate + NADP+ <=> Pyruvate + CO2 + NADPH + H+ (R00216, EC 1.1.1.40). Catalysed by malate dehydrogenase (oxaloacetate-decarboxylating)(NADP+): B18_10610.
